One subsystem of Path2Models BMID000000140381, a genome-scale metabolic model of Leptothrix cholodnii (strain ATCC 51168 / LMG 8142 / SP-6): 4 reactions and 8 genes.
The model assigns no subsystems; reactions are grouped by the KEGG pathway of their KEGG reaction, so a group may be only a fragment of its pathway. Arrows are two-way because the pipeline did not curate directions.

reaction | equation | compartment | EC | gene rule | PMID
dTDP-6-deoxy-L-talose:NADP+ 4-oxidoreductase | H(+) + dTDP-4-dehydro-6-deoxy-L-mannose(2-) + NADPH ⇌ NADP(+) + dTDP-6-deoxy-beta-L-mannose | intracellular | 1.1.1.133, 1.1.1.134 | Lcho_0620 or MetaCyc_GHYL_627_MONOMER | -
dTDP-4-dehydro-6-deoxy-D-glucose 3,5-epimerase | dTDP-4-dehydro-6-deoxy-L-mannose(2-) ⇌ dTDP-4-dehydro-6-deoxy-alpha-D-glucose | intracellular | 5.1.3.13 | Lcho_0622 or MetaCyc_GHYL_629_MONOMER | -
dTDPglucose 4,6-hydro-lyase | H2O + dTDP-4-dehydro-6-deoxy-alpha-D-glucose ⇌ dTDP-alpha-D-glucose | intracellular | 4.2.1.46 | Lcho_0619 or MetaCyc_GHYL_626_MONOMER | -
dTTP:alpha-D-glucose-1-phosphate thymidylyltransferase | H(+) + diphosphate(3-) + dTDP-alpha-D-glucose ⇌ H(+) + dTTP(3-) + alpha-D-glucose 1-phosphate(2-) | intracellular | 2.7.7.24, 2.7.7.33 | Lcho_0621 or MetaCyc_GHYL_628_MONOMER | -

Genes: Lcho_0620, MetaCyc_GHYL_627_MONOMER, Lcho_0622, MetaCyc_GHYL_629_MONOMER, Lcho_0619, MetaCyc_GHYL_626_MONOMER, Lcho_0621, MetaCyc_GHYL_628_MONOMER

Subsystem: Polyketide sugar unit biosynthesis